AGORA2 Acinetobacter baumannii 3990: Peptide metabolism
Organism: Acinetobacter baumannii 3990
18 reactions and 6 genes.

- L-alanyl-L-aspartate + H2O <-> L-alanine + L-aspartate in the cytosol. Hydrolysis of L-alanyl-L-aspartate (EC 3.4.11.23), encoded by (AB3990_RS0110840 or AB3990_RS0107570) or AB3990_RS0115355 or (AB3990_RS0112915 or AB3990_RS0111705) or AB3990_RS0107295.
- L-alanyl-L-glutamine + H2O <-> L-alanine + L-glutamine in the cytosol. Hydrolysis of L-alanyl-L-glutamine (EC 3.4.11.23), encoded by (AB3990_RS0107570 or AB3990_RS0110840) or AB3990_RS0115355 or (AB3990_RS0111705 or AB3990_RS0112915) or AB3990_RS0107295.
- L-alanyl-L-glutamate + H2O <-> L-alanine + L-glutamate in the cytosol. Hydrolysis of L-alanyl-L-glutamate (EC 3.4.11.23), encoded by (AB3990_RS0110840 or AB3990_RS0107570) or AB3990_RS0115355 or (AB3990_RS0112915 or AB3990_RS0111705) or AB3990_RS0107295.
- L-alanylglycine + H2O <-> L-alanine + Glycine in the cytosol. Hydrolysis of L-alanylglycine (EC 3.4.11.23), encoded by (AB3990_RS0107570 or AB3990_RS0110840) or AB3990_RS0115355 or (AB3990_RS0111705 or AB3990_RS0112915) or AB3990_RS0107295.
- L-alanyl-L-histidine + H2O <-> L-alanine + L-histidine in the cytosol. Hydrolysis of L-alanyl-L-histidine (EC 3.4.11.23), encoded by (AB3990_RS0107570 or AB3990_RS0110840) or AB3990_RS0115355 or (AB3990_RS0112915 or AB3990_RS0111705) or AB3990_RS0107295.
- L-alanyl-L-leucine + H2O <-> L-alanine + L-leucine in the cytosol. Hydrolysis of L-alanyl-L-leucine (EC 3.4.11.23), encoded by (AB3990_RS0107570 or AB3990_RS0110840) or AB3990_RS0115355 or (AB3990_RS0111705 or AB3990_RS0112915) or AB3990_RS0107295.
- L-alanyl-L-threonine + H2O <-> L-alanine + L-threonine in the cytosol. Hydrolysis of L-alanyl-L-threonine (EC 3.4.11.23), encoded by (AB3990_RS0110840 or AB3990_RS0107570) or AB3990_RS0115355 or (AB3990_RS0111705 or AB3990_RS0112915) or AB3990_RS0107295.
- H2O + L-methionyl-L-alanine <-> L-alanine + L-methionine in the cytosol. Hydrolysis of L-methionyl-L-alanine (EC 3.4.11.23), encoded by (AB3990_RS0107570 or AB3990_RS0110840) or AB3990_RS0115355 or (AB3990_RS0111705 or AB3990_RS0112915) or AB3990_RS0107295.
- Glycyl-L-methionine + H2O <-> Glycine + L-methionine in the cytosol. Hydrolysis of Glycyl-L-methionine (EC 3.4.11.23), encoded by (AB3990_RS0107570 or AB3990_RS0110840) or AB3990_RS0115355 or (AB3990_RS0111705 or AB3990_RS0112915) or AB3990_RS0107295.
- Glycyl-L-asparagine + H2O <-> L-asparagine + Glycine in the cytosol. Hydrolysis of Glycyl-L-asparagine (EC 3.4.11.23), encoded by (AB3990_RS0107570 or AB3990_RS0110840) or AB3990_RS0115355 or (AB3990_RS0112915 or AB3990_RS0111705) or AB3990_RS0107295.
- Glycyl-L-aspartate + H2O <-> L-aspartate + Glycine in the cytosol. Hydrolysis of Glycyl-L-aspartate (EC 3.4.11.23), encoded by (AB3990_RS0110840 or AB3990_RS0107570) or AB3990_RS0115355 or (AB3990_RS0112915 or AB3990_RS0111705) or AB3990_RS0107295.
- Glycyl-L-glutamine + H2O <-> L-glutamine + Glycine in the cytosol. Hydrolysis of Glycyl-L-glutamine (EC 3.4.11.23), encoded by (AB3990_RS0107570 or AB3990_RS0110840) or AB3990_RS0115355 or (AB3990_RS0111705 or AB3990_RS0112915) or AB3990_RS0107295.
- Glycyl-L-glutamate + H2O <-> L-glutamate + Glycine in the cytosol. Hydrolysis of Glycyl-L-glutamate (EC 3.4.11.23), encoded by (AB3990_RS0110840 or AB3990_RS0107570) or AB3990_RS0115355 or (AB3990_RS0112915 or AB3990_RS0111705) or AB3990_RS0107295.
- Glycylleucine + H2O <-> Glycine + L-leucine in the cytosol. Hydrolysis of Glycylleucine (EC 3.4.11.2), encoded by (AB3990_RS0107570 or AB3990_RS0110840) or AB3990_RS0115355 or (AB3990_RS0111705 or AB3990_RS0112915) or AB3990_RS0107295.
- Glycylphenylalanine + H2O <-> Glycine + L-phenylalanine in the cytosol. Hydrolysis of Glycylphenylalanine (EC 3.4.11.2), encoded by (AB3990_RS0107570 or AB3990_RS0110840) or AB3990_RS0115355 or (AB3990_RS0112915 or AB3990_RS0111705) or AB3990_RS0107295.
- Glycylproline + H2O <-> Glycine + L-proline in the cytosol. Hydrolysis of Prolylglycine (EC 3.4.13.18), encoded by (AB3990_RS0107570 or AB3990_RS0110840) or AB3990_RS0115355 or (AB3990_RS0111705 or AB3990_RS0112915) or AB3990_RS0107295.
- Glycyl-L-tyrosine + H2O <-> Glycine + L-tyrosine in the cytosol. Hydrolysis of Glycyl-L-tyrosine (EC 3.4.11.23), encoded by (AB3990_RS0110840 or AB3990_RS0107570) or AB3990_RS0115355 or (AB3990_RS0112915 or AB3990_RS0111705) or AB3990_RS0107295.
- Gly-Cys + H2O -> L-cysteine + Glycine in the cytosol. Gly-Cys aminopeptidase, encoded by (AB3990_RS0107570 or AB3990_RS0110840) or AB3990_RS0115355 or (AB3990_RS0111705 or AB3990_RS0112915) or AB3990_RS0107295.